Pathway: Cysteine and methionine metabolism - Microbacterium sp. CGR1
KEGG pathway mim00270
Organism: Microbacterium sp. CGR1 (Prokaryotes > Bacteria > Actinomycetota > Microbacterium)
The steps and any description are KEGG's general ones. This genome's genes are matched to them by orthology.
Class: Metabolism > Amino acid metabolism

Cysteine and methionine are sulfur-containing amino acids. Cysteine is synthesized from serine through different pathways in different organism groups. In bacteria and plants, cysteine is converted from serine (via acetylserine) by transfer of hydrogen sulfide. In animals, methionine-derived homocysteine is used as sulfur source and its condensation product with serine (cystathionine) is converted to cysteine. Cysteine is metabolized to pyruvate in multiple routes. Methionine is an essential amino acid, which animals cannot synthesize. In bacteria and plants, methionine is synthesized from aspartate. S-Adenosylmethionine (SAM), synthesized from methionine and ATP, is a methyl group donor in many important transfer reactions including DNA methylation for regulation of gene expression. SAM may also be used to regenerate methionine in the methionine salvage pathway.

Methionine biosynthesis, aspartate => homoserine => methionine (module M00017, complete in this genome)
1. L-Aspartate => 4-Phospho-L-aspartate. ATP + L-Aspartate <=> ADP + 4-Phospho-L-aspartate (R00480, EC 2.7.2.4). Catalysed by aspartate kinase: AKG07_08100.
2. 4-Phospho-L-aspartate => L-Aspartate 4-semialdehyde. L-Aspartate 4-semialdehyde + Orthophosphate + NADP+ <=> 4-Phospho-L-aspartate + NADPH + H+ (R02291, EC 1.2.1.11). Catalysed by aspartate-semialdehyde dehydrogenase: AKG07_08095.
3. L-Aspartate 4-semialdehyde <=> L-Homoserine. L-Homoserine + NAD+ <=> L-Aspartate 4-semialdehyde + NADH + H+ (R01773, EC 1.1.1.3). Catalysed by homoserine dehydrogenase: AKG07_02105, AKG07_14040. Alternatively: L-Homoserine + NADP+ <=> L-Aspartate 4-semialdehyde + NADPH + H+ (R01775, EC 1.1.1.3). Catalysed by homoserine dehydrogenase: AKG07_02105, AKG07_14040.
4. L-Homoserine <=> O-Succinyl-L-homoserine. Succinyl-CoA + L-Homoserine <=> CoA + O-Succinyl-L-homoserine (R01777, EC 2.3.1.46). Catalysed by homoserine O-acetyltransferase/O-succinyltransferase: AKG07_01765.
5. O-Succinyl-L-homoserine => L-Cystathionine. O-Succinyl-L-homoserine + L-Cysteine <=> L-Cystathionine + Succinate (R03260, EC 2.5.1.48). Catalysed by cystathionine gamma-synthase: AKG07_08205.
6. From the product of step 3: L-Homoserine => O-Phospho-L-homoserine. ATP + L-Homoserine <=> ADP + O-Phospho-L-homoserine (R01771, EC 2.7.1.39). Catalysed by homoserine kinase: AKG07_02110.
7. O-Phospho-L-homoserine => L-Cystathionine. Reaction R13363. No gene is listed for this step.
8. L-Cystathionine => L-Homocysteine. L-Cystathionine + H2O <=> L-Homocysteine + Ammonia + Pyruvate (R01286, EC 4.4.1.13). Catalysed by cysteine-S-conjugate beta-lyase: AKG07_05230, AKG07_13560, AKG07_13565.
9. L-Homocysteine => L-Methionine. 5-Methyltetrahydropteroyltri-L-glutamate + L-Homocysteine <=> Tetrahydropteroyltri-L-glutamate + L-Methionine (R04405, EC 2.1.1.14). Catalysed by 5-methyltetrahydropteroyltriglutamate--homocysteine methyltransferase: AKG07_16335.

Cysteine biosynthesis, serine => cysteine (module M00021, complete in this genome)
1. L-Serine <=> O-Acetyl-L-serine. L-Serine + Acetyl-CoA <=> O-Acetyl-L-serine + CoA (R00586, EC 2.3.1.30). Catalysed by serine O-acetyltransferase: AKG07_02145.
2. O-Acetyl-L-serine + Hydrogen sulfide => L-Cysteine. O-Acetyl-L-serine + Hydrogen sulfide <=> L-Cysteine + Acetate (R00897, EC 2.5.1.47). Catalysed by cysteine synthase: AKG07_02150.

Methionine degradation (module M00035, partly present)
1. L-Methionine => S-Adenosyl-L-methionine. Orthophosphate + Diphosphate + S-Adenosyl-L-methionine <=> ATP + L-Methionine + H2O (R00177, EC 2.5.1.6). Catalysed by S-adenosylmethionine synthetase: AKG07_03995.
2. S-Adenosyl-L-methionine => S-Adenosyl-L-homocysteine. Reaction R04858. No gene is listed for this step.
3. S-Adenosyl-L-homocysteine => L-Homocysteine. Reaction R00192. No gene is listed for this step.
4. L-Serine + L-Homocysteine => L-Cystathionine. L-Serine + L-Homocysteine <=> L-Cystathionine + H2O (R01290, EC 4.2.1.22). Catalysed by cystathionine beta-synthase: AKG07_08210.

Further reactions
  5'-Methylthioadenosine => 5-Methylthio-D-ribose. 5'-Methylthioadenosine + H2O <=> Adenine + 5-Methylthio-D-ribose (R01401, EC 3.2.2.9). Catalysed by adenosylhomocysteine nucleosidase: AKG07_16315.
  S-Adenosyl-L-homocysteine => S-Ribosyl-L-homocysteine. S-Adenosyl-L-homocysteine + H2O <=> S-Ribosyl-L-homocysteine + Adenine (R00194, EC 3.2.2.9). Catalysed by adenosylhomocysteine nucleosidase: AKG07_16315.
  Methanethiol => L-Methionine. O-Acetyl-L-homoserine + Methanethiol <=> L-Methionine + Acetate (R00651, EC 2.5.1.49). Catalysed by O-acetylhomoserine (thiol)-lyase: AKG07_01775, AKG07_02940, AKG07_05950.
  L-Homoserine => O-Acetyl-L-homoserine. Acetyl-CoA + L-Homoserine <=> CoA + O-Acetyl-L-homoserine (R01776, EC 2.3.1.31). Catalysed by homoserine O-acetyltransferase/O-succinyltransferase: AKG07_01765.
  O-Acetyl-L-homoserine => L-Homocysteine. O-Acetyl-L-homoserine + Hydrogen sulfide <=> L-Homocysteine + Acetate (R01287, EC 2.5.1.49). Catalysed by O-acetylhomoserine (thiol)-lyase: AKG07_01775, AKG07_02940, AKG07_05950.
  O-Acetyl-L-homoserine => L-Homocysteine. O-Acetyl-L-homoserine + Thiosulfate + Thioredoxin + H+ <=> L-Homocysteine + Sulfite + Thioredoxin disulfide + Acetate (R02026). Catalysed by cystathionine gamma-synthase: AKG07_08205; O-acetylhomoserine (thiol)-lyase: AKG07_01775, AKG07_02940, AKG07_05950.
  O-Acetyl-L-homoserine => L-Cystathionine. O-Acetyl-L-homoserine + L-Cysteine <=> L-Cystathionine + Acetate (R03217, EC 2.5.1.48). Catalysed by cystathionine gamma-synthase: AKG07_08205.
  O-Succinyl-L-homoserine => 2-Oxobutanoate. O-Succinyl-L-homoserine + H2O <=> 2-Oxobutanoate + Succinate + Ammonia (R00999, EC 2.5.1.48). Catalysed by cystathionine gamma-synthase: AKG07_08205.
  2-Oxobutanoate <=> (S)-2-Aminobutanoate. (S)-2-Aminobutanoate + 2-Oxoglutarate <=> 2-Oxobutanoate + L-Glutamate (R10991, EC 2.6.1.42). Catalysed by branched-chain amino acid aminotransferase: AKG07_02825.
  O-Succinyl-L-homoserine => L-Homocysteine. O-Succinyl-L-homoserine + Hydrogen sulfide <=> L-Homocysteine + Succinate (R01288, EC 2.5.1.48). Catalysed by cystathionine gamma-synthase: AKG07_08205.
  L-Cysteine <=> Pyruvate. L-Cysteine + H2O <=> Hydrogen sulfide + Pyruvate + Ammonia (R00782, EC 4.4.1.13, 4.4.1.28). Catalysed by cysteine-S-conjugate beta-lyase: AKG07_05230, AKG07_13560, AKG07_13565; L-cysteine desulfidase: AKG07_10930.
  3-Sulfino-L-alanine => 3-Sulfinylpyruvate. 3-Sulfino-L-alanine + 2-Oxoglutarate <=> 3-Sulfinylpyruvate + L-Glutamate (R02619, EC 2.6.1.1). Catalysed by aspartate aminotransferase: AKG07_08430.
  Mercaptopyruvate => 3-Mercaptolactate. 3-Mercaptolactate + NAD+ <=> Mercaptopyruvate + NADH + H+ (R03104, EC 1.1.1.27). Catalysed by L-lactate dehydrogenase: AKG07_17140.
  Mercaptopyruvate => Pyruvate. Mercaptopyruvate + Thioredoxin <=> Hydrogen sulfide + Pyruvate + Thioredoxin disulfide (R03105, EC 2.8.1.2). Catalysed by thiosulfate/3-mercaptopyruvate sulfurtransferase: AKG07_04315, AKG07_12130.
  L-Cysteine <=> Mercaptopyruvate. L-Cysteine + 2-Oxoglutarate <=> Mercaptopyruvate + Glutamate (R00896, EC 2.6.1.1). Catalysed by aspartate aminotransferase: AKG07_08430.
  L-Cysteate <=> 3-Sulfopyruvate. L-Cysteate + 2-Oxoglutarate <=> 3-Sulfopyruvate + L-Glutamate (R02433, EC 2.6.1.1). Catalysed by aspartate aminotransferase: AKG07_08430.
  L-Cysteine <=> D-Cysteine (R00903, EC 5.1.1.10). Catalysed by amino-acid racemase: AKG07_14050.
  L-Cystine => Thiocysteine. L-Cystine + H2O <=> Pyruvate + Ammonia + Thiocysteine (R02408, EC 4.4.1.13). Catalysed by cysteine-S-conjugate beta-lyase: AKG07_05230, AKG07_13560, AKG07_13565.
  L-Serine => Dehydroalanine. L-Serine <=> Dehydroalanine + H2O (R00590, EC 4.3.1.17). Catalysed by L-serine dehydratase: AKG07_16085.
  O-Phospho-L-serine <=> 3-Phosphonooxypyruvate. O-Phospho-L-serine + 2-Oxoglutarate <=> 3-Phosphonooxypyruvate + L-Glutamate (R04173, EC 2.6.1.52). Catalysed by phosphoserine aminotransferase: AKG07_07650.
  3-Phosphonooxypyruvate <=> 3-Phospho-D-glycerate. 3-Phospho-D-glycerate + NAD+ <=> 3-Phosphonooxypyruvate + NADH + H+ (R01513, EC 1.1.1.95). Catalysed by D-3-phosphoglycerate dehydrogenase / 2-oxoglutarate reductase: AKG07_02805, AKG07_10830.
  O-Phospho-L-serine => L-Cysteine. O-Phospho-L-serine + Hydrogen sulfide <=> L-Cysteine + Orthophosphate (R07274, EC 2.5.1.47). Catalysed by cysteine synthase: AKG07_02150.
  (2R)-3-Sulfolactate <=> 3-Sulfopyruvate. (2R)-3-Sulfolactate + NAD+ <=> 3-Sulfopyruvate + NADH + H+ (R07136, EC 1.1.1.37). Catalysed by malate dehydrogenase: AKG07_15395.

Modules complete in this genome
  Cysteine biosynthesis, serine => cysteine (M00021)
  Methionine biosynthesis, aspartate => homoserine => methionine (M00017)
